One subsystem of AGORA 1.03 Dermacoccus nishinomiyaensis, a genome-scale metabolic model of Dermacoccus nishinomiyaensis: 29 reactions and 3 genes.

1. 3-Deoxy-D-manno-octulosonate synthase
   D-Arabinose + pyruvate -> 3-Deoxy-D-manno-2-octulosonate  (cytosol)
   Genes: unknown gene

2. 3-deoxy-manno-octulosonate cytidylyltransferase, EC 2.7.7.38
   CTP + 3-Deoxy-D-manno-2-octulosonate -> CMP-3-deoxy-D-manno-octulosonate + Diphosphate  (cytosol)
   Genes: g.244937.CDS.1830

3. 3-deoxy-D-manno-octulosonic acid transferase
   CMP-3-deoxy-D-manno-octulosonate + KDO-lipid IV(A) <-> CMP + proton + KDO(2)-lipid IV(A)  (cytosol)
   Genes: unknown gene

4. Endotoxin Synthesis (lauroyl transferase), EC 2.3.1.241
   Dodecanoyl-ACP (n-C12:0ACP) + KDO(2)-lipid IV(A) -> acyl carrier protein + KDO(2)-lipid IV(A) with laurate  (cytosol)
   Genes: unknown gene

5. Endotoxin Synthesis (myristoyl transferase), EC 2.3.1.243
   KDO(2)-lipid IV(A) with laurate + Myristoyl-ACP (n-C14:0ACP) -> acyl carrier protein + KDO(2)-lipid (A)  (cytosol)
   Genes: unknown gene

6. heptosyltransferase I (LPS core synthesis), EC 2.4
   ADP-L-glycero-D-manno-heptose + KDO(2)-lipid (A) -> ADP + proton + heptosyl-kdo2-lipidA  (cytosol)
   Genes: unknown gene

7. heptosyltransferase II (LPS core synthesis), EC 2
   ADP-L-glycero-D-manno-heptose + heptosyl-kdo2-lipidA -> ADP + proton + heptosyl-heptosyl-kdo2-lipidA  (cytosol)
   Genes: unknown gene

8. LPS heptose kinase I (LPS core synthesis)
   ATP + heptosyl-heptosyl-kdo2-lipidA -> ADP + proton + phospho-heptosyl-heptosyl-kdo2-lipidA  (cytosol)
   Genes: unknown gene

9. heptosyltransferase III (LPS core synthesis)
   ADP-L-glycero-D-manno-heptose + phospho-heptosyl-heptosyl-kdo2-lipidA -> ADP + proton + heptosyl-phospho-heptosyl-heptosyl-kdo2-lipidA  (cytosol)
   Genes: unknown gene

10. LPS heptose kinase II (LPS core synthesis)
   ATP + heptosyl-phospho-heptosyl-heptosyl-kdo2-lipidA -> ADP + proton + phospho-heptosyl-phospho-heptosyl-heptosyl-kdo2-lipidA  (cytosol)
   Genes: unknown gene

11. 3-deoxy-D-manno-octulosonic acid transferase III (LPS core biosynthesis)
   CMP-3-deoxy-D-manno-octulosonate + phospho-heptosyl-phospho-heptosyl-heptosyl-kdo2-lipidA -> CMP + proton + kdo-phospho-heptosyl-phospho-heptosyl-heptosyl-kdo2-lipidA  (cytosol)
   Genes: unknown gene

12. rhamnosyltransferase I (LPS core biosynthesis)
   dTDP-L-rhamnose + kdo-phospho-heptosyl-phospho-heptosyl-heptosyl-kdo2-lipidA -> dTDP + proton + inner core oligosaccharide lipid A (E coli)  (cytosol)
   Genes: unknown gene

13. glucosyltransferase I (LPS core synthesis)
   inner core oligosaccharide lipid A (E coli) + UDPglucose -> glucosyl-inner core oligosaccharide lipid A + proton + UDP  (cytosol)
   Genes: unknown gene

14. galactosyltransferase I (LPS core synthesis)
   glucosyl-inner core oligosaccharide lipid A + UDPglucose -> galactosyl-glucosyl-inner core oligosaccharide lipid A + proton + UDP  (cytosol)
   Genes: unknown gene

15. glucosyltransferase II (LPS core synthesis)
   galactosyl-glucosyl-inner core oligosaccharide lipid A + UDPglucose -> glucosyl-galactosyl-glucosyl-inner core oligosaccharide lipid A + proton + UDP  (cytosol)
   Genes: unknown gene

16. glucosyltransferase III (LPS core synthesis)
   glucosyl-galactosyl-glucosyl-inner core oligosaccharide lipid A + UDPglucose -> glucosyl-glucosyl-galactosyl-glucosyl-inner core oligosaccharide lipid A + proton + UDP  (cytosol)
   Genes: unknown gene

17. heptosyltransferase IV (LPS core synthesis), EC 2.4.1.56
   ADP-L-glycero-D-manno-heptose + glucosyl-glucosyl-galactosyl-glucosyl-inner core oligosaccharide lipid A -> ADP + core oligosaccharide lipid A + proton  (cytosol)
   Genes: unknown gene

18. 3-deoxy-D-manno-octulosonic acid transferase, EC 2.4.99.12
   CMP-3-deoxy-D-manno-octulosonate + 2,3,23-Tetrakis(beta-hydroxymyristoyl)-D-glucosaminyl-1,6-beta-D-glucosamine 1,4-bisphosphate -> CMP + proton + KDO-lipid IV(A)  (cytosol)
   Genes: unknown gene

19. sedoheptulose 7-phosphate isomerase (reversible)
   Sedoheptulose 7-phosphate <-> D-Glycero-D-manno-heptose 7-phosphate  (cytosol)
   Genes: unknown gene

20. D-glycero-D-manno-heptose 7-phosphate kinase
   ATP + D-Glycero-D-manno-heptose 7-phosphate -> ADP + D-Glycero-D-manno-heptose 1,7-bisphosphate + proton  (cytosol)
   Genes: unknown gene

21. D-glycero-D-manno-heptose 1,7-bisphosphate phosphatase
   D-Glycero-D-manno-heptose 1,7-bisphosphate + Water -> D-Glycero-D-manno-heptose 1-phosphate + hydrogenphosphate  (cytosol)
   Genes: g.244937.CDS.1590

22. D-glycero-D-manno-hepose 1-phosphate adenyltransferase, EC 2.7.7.70
   ATP + D-Glycero-D-manno-heptose 1-phosphate + proton -> ADP-D-glycero-D-manno-heptose + Diphosphate  (cytosol)
   Genes: unknown gene

23. ADP-D-glycero-D-manno-heptose epimerase, EC 5.1.3.20
   ADP-D-glycero-D-manno-heptose -> ADP-L-glycero-D-manno-heptose  (cytosol)
   Genes: unknown gene

24. dTDP-4-dehydrorhamnose reductase, reversible
   dTDP-4-dehydro-6-deoxy-L-mannose(2-) + proton + Nicotinamide adenine dinucleotide phosphate - reduced <-> dTDP-L-rhamnose + Nicotinamide adenine dinucleotide phosphate  (cytosol)
   Genes: g.244937.CDS.393 or g.244937.CDS.393

25. UDP-3-O-acetylglucosamine deacetylase, EC 3.5.1.108
   Water + UDP-3-O-(3-hydroxytetradecanoyl)-N-acetylglucosamine -> acetate + UDP-3-O-(3-hydroxytetradecanoyl)-D-glucosamine  (cytosol)
   Genes: unknown gene

26. UDP-3-O-(3-hydroxymyristoyl)glucosamine acyltransferase, EC 2.3.1.191
   (R)-3-Hydroxytetradecanoyl-[acyl-carrier protein] + UDP-3-O-(3-hydroxytetradecanoyl)-D-glucosamine -> acyl carrier protein + proton + UDP-2,3-bis(3-hydroxytetradecanoyl)glucosamine  (cytosol)
   Genes: unknown gene

27. Lipid A disaccaride synthase, EC 2.4.1.182
   2,3-Bis(3-hydroxytetradecanoyl)-beta-D-glucosaminyl 1-phosphate + UDP-2,3-bis(3-hydroxytetradecanoyl)glucosamine -> proton + Lipid A Disaccharide + UDP  (cytosol)
   Genes: unknown gene

28. Tetraacyldisaccharide 4kinase, EC 2.7.1.130
   ATP + Lipid A Disaccharide -> ADP + proton + 2,3,23-Tetrakis(beta-hydroxymyristoyl)-D-glucosaminyl-1,6-beta-D-glucosamine 1,4-bisphosphate  (cytosol)
   Genes: unknown gene

29. UDP-sugar hydrolase, EC 3.6.1.54
   Water + UDP-2,3-bis(3-hydroxytetradecanoyl)glucosamine -> 2 proton + 2,3-Bis(3-hydroxytetradecanoyl)-beta-D-glucosaminyl 1-phosphate + UMP  (cytosol)
   Genes: unknown gene

Subsystem: Lipopolysaccharide biosynthesis